One subsystem of KBase model GCF_001028625.1, a genome-scale metabolic model of Pelagerythrobacter marensis: 41 reactions and 27 genes.
The model file names no subsystems; reactions are grouped by the subsystem or pathway that their identifiers have in BiGG, VMH, KEGG or MetaCyc, so a group may be only a fragment of its pathway.

1. Transport of dicarboxylates, extracellular, EC 2.A.56.-.-
   H+ [extracellular space] + Fumarate [extracellular space] <-> H+ [cytosol] + Fumarate [cytosol]
   Genes: AM2010_RS12785 or AM2010_RS12950

2. Transport of succinate, extracellular, EC 2.A.56.-.-
   Succinate [extracellular space] + H+ [extracellular space] <-> Succinate [cytosol] + H+ [cytosol]
   Genes: AM2010_RS12785 or AM2010_RS12950

3. oligopeptide-transporting ATPase, EC 3.6.3.23, 3.A.1.5.-
   H2O [cytosol] + ATP [cytosol] + L-alanylglycine [extracellular space] -> ADP [cytosol] + Phosphate [cytosol] + H+ [cytosol] + L-alanylglycine [cytosol]
   Genes: AM2010_RS10275

4. Dipeptide transport via ABC system (ala-thr), EC 3.A.1.5.-
   H2O [cytosol] + ATP [cytosol] + ala-L-Thr-L [extracellular space] -> ADP [cytosol] + Phosphate [cytosol] + H+ [cytosol] + ala-L-Thr-L [cytosol]
   Genes: AM2010_RS10275

5. Dipeptide transport via ABC system (ala-glu), EC 3.A.1.5.-
   H2O [cytosol] + ATP [cytosol] + ala-L-glu-L [extracellular space] -> ADP [cytosol] + Phosphate [cytosol] + H+ [cytosol] + ala-L-glu-L [cytosol]
   Genes: AM2010_RS10275

6. salicin transport via PEP:Pyr PTS
   Phosphoenolpyruvate [cytosol] + Salicin [extracellular space] <-> Pyruvate [cytosol] + Salicin-6P [cytosol]
   Genes: AM2010_RS01240

7. oligopeptide-transporting ATPase, EC 3.6.3.23, 3.A.1.5.-
   H2O [cytosol] + ATP [cytosol] + Cys-Gly [extracellular space] -> ADP [cytosol] + Phosphate [cytosol] + H+ [cytosol] + Cys-Gly [cytosol]
   Genes: AM2010_RS10275

8. Ammonia transport via diffusion
   NH3 [extracellular space] <-> NH3 [cytosol]
   Genes: AM2010_RS10510 and AM2010_RS06650

9. oligopeptide-transporting ATPase, EC 3.6.3.23, 3.A.1.5.-
   H2O [cytosol] + ATP [cytosol] + Gly-Met [extracellular space] -> ADP [cytosol] + Phosphate [cytosol] + H+ [cytosol] + Gly-Met [cytosol]
   Genes: AM2010_RS10275

10. cytochrome oxidase bo3 (ubiquinol-8: 2.5 protons)
   0.5 O2 [cytosol] + 2.5 H+ [cytosol] + Ubiquinol-8 [cytosol] -> H2O [cytosol] + 2.5 H+ [extracellular space] + Ubiquinone-8 [cytosol]
   Genes: (AM2010_RS08645 and AM2010_RS08640) or AM2010_RS07070 or (AM2010_RS10725 and AM2010_RS10720)

11. oligopeptide-transporting ATPase, EC 3.6.3.23, 3.A.1.5.-
   H2O [cytosol] + ATP [cytosol] + ala-L-asp-L [extracellular space] -> ADP [cytosol] + Phosphate [cytosol] + H+ [cytosol] + ala-L-asp-L [cytosol]
   Genes: AM2010_RS10275

12. Gly-Phe ABC transporters, EC 3.A.1.5.-
   H2O [cytosol] + ATP [cytosol] + Gly-Phe [extracellular space] -> ADP [cytosol] + Phosphate [cytosol] + H+ [cytosol] + Gly-Phe [cytosol]
   Genes: AM2010_RS10275

13. Gly-Cys ABC transporters, EC 3.A.1.5.-
   H2O [cytosol] + ATP [cytosol] + Gly-Cys [extracellular space] -> ADP [cytosol] + Phosphate [cytosol] + H+ [cytosol] + Gly-Cys [cytosol]
   Genes: AM2010_RS10275

14. oligopeptide-transporting ATPase, EC 3.6.3.23, 3.A.1.5.-
   H2O [cytosol] + ATP [cytosol] + Gly-Gln [extracellular space] -> ADP [cytosol] + Phosphate [cytosol] + H+ [cytosol] + Gly-Gln [cytosol]
   Genes: AM2010_RS10275

15. ATP phosphohydrolase (vitamin B12-importing), EC 3.6.3.33
   H2O [cytosol] + ATP [cytosol] + Vitamin B12r [extracellular space] -> ADP [cytosol] + Phosphate [cytosol] + H+ [cytosol] + Vitamin B12r [cytosol]
   Genes: AM2010_RS00415 and AM2010_RS00410

16. Mg2+-importing ATPase, EC 3.6.3.2, 7.2.2.m
   H2O [cytosol] + ATP [cytosol] + Mg [extracellular space] -> ADP [cytosol] + Phosphate [cytosol] + H+ [cytosol] + Mg [cytosol]

17. ZN2t4
   Zn2+ [cytosol] + H+ [extracellular space] + K+ [extracellular space] <-> Zn2+ [extracellular space] + H+ [cytosol] + K+ [cytosol]
   Genes: AM2010_RS09985 and AM2010_RS07270 and AM2010_RS07275 and AM2010_RS07240 and AM2010_RS01655

18. Gly-Try ABC transporters, EC 3.A.1.5.-
   H2O [cytosol] + ATP [cytosol] + Gly-Tyr [extracellular space] -> ADP [cytosol] + Phosphate [cytosol] + H+ [cytosol] + Gly-Tyr [cytosol]
   Genes: AM2010_RS10275

19. Proton sodium antiport
   H+ [cytosol] + Na+ [extracellular space] <-> H+ [extracellular space] + Na+ [cytosol]
   Genes: AM2010_RS01715

20. oligopeptide-transporting ATPase, EC 3.6.3.23, 3.A.1.5.-
   H2O [cytosol] + ATP [cytosol] + Ala-Leu [extracellular space] -> ADP [cytosol] + Phosphate [cytosol] + H+ [cytosol] + Ala-Leu [cytosol]
   Genes: AM2010_RS10275

21. cadminum transport out via antiport
   H+ [extracellular space] + K+ [extracellular space] + Cd2+ [cytosol] <-> H+ [cytosol] + K+ [cytosol] + Cd2+ [extracellular space]
   Genes: AM2010_RS09985 and AM2010_RS07270 and AM2010_RS07275 and AM2010_RS07240 and AM2010_RS01655

22. oligopeptide-transporting ATPase, EC 3.6.3.23
   H2O [cytosol] + ATP [cytosol] + gly-asp-L [extracellular space] -> ADP [cytosol] + Phosphate [cytosol] + H+ [cytosol] + gly-asp-L [cytosol]
   Genes: AM2010_RS10275

23. nitrate transport in via proton symport
   H+ [extracellular space] + Nitrate [extracellular space] <-> H+ [cytosol] + Nitrate [cytosol]
   Genes: AM2010_RS04445

24. Dipeptide transport via ABC system (gly-pro-L), EC 3.A.1.5.-
   H2O [cytosol] + ATP [cytosol] + gly-pro-L [extracellular space] -> ADP [cytosol] + Phosphate [cytosol] + H+ [cytosol] + gly-pro-L [cytosol]
   Genes: AM2010_RS10275

25. sulfate transport in via proton symport, EC 2.A.53.-.-
   Sulfate [extracellular space] + H+ [extracellular space] <-> Sulfate [cytosol] + H+ [cytosol]
   Genes: AM2010_RS08830

26. cytochrome-c oxidase (H+/e- = 2), EC 1.9.3.1
   0.5 O2 [cytosol] + 6 H+ [cytosol] + 2 Cytochrome c2+ [cytosol] <-> H2O [cytosol] + 4 H+ [extracellular space] + 2 Cytochrome c3+ [cytosol]
   Genes: AM2010_RS06995 and AM2010_RS08210 and AM2010_RS06970 and AM2010_RS06990 and AM2010_RS08215

27. Gly-Leu ABC transporters, EC 3.A.1.5.-
   H2O [cytosol] + ATP [cytosol] + Gly-Leu [extracellular space] -> ADP [cytosol] + Phosphate [cytosol] + H+ [cytosol] + Gly-Leu [cytosol]
   Genes: AM2010_RS10275

28. O2 transport via diffusion
   O2 [extracellular space] <-> O2 [cytosol]

29. Vitamin ABC transport
   H2O [cytosol] + ATP [cytosol] + Vitamin B12 [extracellular space] -> ADP [cytosol] + Phosphate [cytosol] + H+ [cytosol] + Vitamin B12 [cytosol]
   Genes: AM2010_RS00415 and AM2010_RS00410

30. choline transport via proton symport
   H+ [extracellular space] + Choline [extracellular space] <-> H+ [cytosol] + Choline [cytosol]
   Genes: AM2010_RS01210

31. Dipeptide transport via ABC system (gly-glu)
   H2O [cytosol] + ATP [cytosol] + gly-glu-L [extracellular space] -> ADP [cytosol] + Phosphate [cytosol] + H+ [cytosol] + gly-glu-L [cytosol]
   Genes: AM2010_RS10275

32. oligopeptide-transporting ATPase, EC 3.6.3.23, 3.A.1.5.-
   H2O [cytosol] + ATP [cytosol] + Ala-Gln [extracellular space] -> ADP [cytosol] + Phosphate [cytosol] + H+ [cytosol] + Ala-Gln [cytosol]
   Genes: AM2010_RS10275

33. Dipeptide transport via ABC system (met-ala), EC 3.A.1.5.-
   H2O [cytosol] + ATP [cytosol] + met-L-ala-L [extracellular space] -> ADP [cytosol] + Phosphate [cytosol] + H+ [cytosol] + met-L-ala-L [cytosol]
   Genes: AM2010_RS10275

34. Dipeptide transport via ABC system (gly-asn), EC 3.A.1.5.-
   H2O [cytosol] + ATP [cytosol] + gly-asn-L [extracellular space] -> ADP [cytosol] + Phosphate [cytosol] + H+ [cytosol] + gly-asn-L [cytosol]
   Genes: AM2010_RS10275

35. oligopeptide-transporting ATPase, EC 3.6.3.23, 3.A.1.5.-
   H2O [cytosol] + ATP [cytosol] + Ala-His [extracellular space] -> ADP [cytosol] + Phosphate [cytosol] + H+ [cytosol] + Ala-His [cytosol]
   Genes: AM2010_RS10275

36. Maltose permease MAL31, EC 2.A.56.-.-
   H+ [extracellular space] + L-Malate [extracellular space] <-> H+ [cytosol] + L-Malate [cytosol]
   Genes: AM2010_RS12950

37. CO2 transporter via diffusion
   CO2 [extracellular space] <-> CO2 [cytosol]

38. Copper transport via ABC system
   H2O [cytosol] + ATP [cytosol] + Cu2+ [extracellular space] -> ADP [cytosol] + Phosphate [cytosol] + Cu2+ [cytosol] + H+ [cytosol]

39. transport of 4-hydroxybenzyl alcohol [extraorganism-cytosol](passive)
   4-Hydroxy-benzylalcohol [cytosol] -> 4-Hydroxy-benzylalcohol [extracellular space]

40. cobalt transport in/out via permease (no H+)
   Co2+ [extracellular space] -> Co2+ [cytosol]

41. chlorideion transport out via diffusion
   Cl- [extracellular space] -> Cl- [cytosol]

Subsystem: Transport